521097.5 (emmamglass/PATHGENN): Valine, leucine and isoleucine degradation
Organism: Capnocytophaga ochracea DSM 7271
10 reactions and 8 genes.
The model file names no subsystems; reactions are grouped by the subsystem or pathway that their identifiers have in BiGG, VMH, KEGG or MetaCyc, so a group may be only a fragment of its pathway.
Gene identifiers with a prefix, such as col:AM608_06475, appear to be sequence matches in KEGG and can belong to other species.

- L-Valine + 2-Oxoglutarate <-> L-Glutamate + 3-Methyl-2-oxobutanoate in the cytosol. Valine Transaminase (EC 2.6.1.42, 2.6.1.6), encoded by col:AM608_06475 or coc:Coch_1601.
- L-Isoleucine + 2-Oxoglutarate <-> L-Glutamate + 3MOP in the cytosol. Isoleucine Transaminase (EC 2.6.1.42), encoded by col:AM608_06475 or coc:Coch_1601.
- L-Leucine + 2-Oxoglutarate <-> L-Glutamate + 4MOP in the cytosol. BRANCHED-CHAINAMINOTRANSFERLEU-RXN (EC 2.6.1.42, 2.6.1.6, 2.6.1.67), encoded by col:AM608_06475 or coc:Coch_1601.
- TPP + 4MOP + H+ <-> 3-Methyl-1-hydroxybutyl-TPP + CO2 in the cytosol. 3-methyl-2-oxobutanoate dehydrogenase, 4-Methyl-2-oxopentanoate transforming (EC 1.2.4.4), encoded by apib:G8C43_03220 or sta:STHERM_c19760 or nba:CUN60_05185.
- 3MOP + TPP + H+ <-> 2-Methyl-1-hydroxybutyl-TPP + CO2 in the cytosol. 3-methyl-2-oxobutanoate dehydrogenase, 3-Methyl-2-oxopentanoate transforming (EC 1.2.4.4), encoded by apib:G8C43_03220 or sta:STHERM_c19760 or nba:CUN60_05185.
- TPP + H+ + 3-Methyl-2-oxobutanoate <-> CO2 + 2-Methyl-1-hydroxypropyl-TPP in the cytosol. 3-methyl-2-oxobutanoate dehydrogenase (EC 1.2.4.4), encoded by apib:G8C43_03220 or sta:STHERM_c19760 or nba:CUN60_05185.
- 2-Methyl-1-hydroxypropyl-TPP + Lipoamide <-> TPP + S-(2-Methylpropionyl)-dihydrolipoamide in the cytosol. 3-methyl-2-oxobutanoate dehydrogenase, 2-Methyl-1-hydroxypropyl-ThPP transforming (EC 1.2.4.4), encoded by apib:G8C43_03220 or sta:STHERM_c19760 or nba:CUN60_05185.
- L-methylmalonyl-CoA <-> Succinyl-CoA in the cytosol. (R)-Methylmalonyl-Coa Coa-Carbonylmutase (EC 5.4.99.2), encoded by coc:Coch_1803.
- Dimethylacryloyl-CoA + ATP + H2CO3 -> 3-Methylglutaconyl-CoA + ADP + Phosphate + H+ in the cytosol. Beta-Methylcrotonyl-Coa Carboxylase (EC 6.4.1.4), encoded by col:AM608_01020.
- HMG-CoA <-> H2O + 3-Methylglutaconyl-CoA in the cytosol. Methylglutaconyl-Coa Hydratase (EC 4.2.1.18), encoded by col:AM608_03655.